L-lysine biosynthesis I in Roseicyclus elongatus
Subsystem of Roseibacterium-elongatum (paromita98/RECONSTRUCTION-OF-GENOME-SCALE-METABOLIC-MODEL), a genome-scale metabolic model of Roseicyclus elongatus. It holds 10 reactions and 8 genes.

1. ATP:L-aspartate 4-phosphotransferase (rxn00337_c0), EC 2.7.2.4
   ATP + L-Aspartate <-> ADP + 4-Phospho-L-aspartate  (cytosol)
   Genes: NZ_CP004372_1_100145_101353

2. L-Aspartate-4-semialdehyde:NADP+ oxidoreductase (phosphorylating) (rxn01643_c0), EC 1.2.1.11
   Phosphate + NADP + L-Aspartate4-semialdehyde <-> H+ + NADPH + 4-Phospho-L-aspartate  (cytosol)
   Genes: NZ_CP004372_1_1212435_1211443

3. L-Aspartate-4-semialdehyde hydro-lyase (adding pyruvate and cyclizing) (rxn01644_c0), EC 4.3.3.7, 4.2.1.52
   Pyruvate + L-Aspartate4-semialdehyde -> H2O + H+ + (2S,4S)-4-Hydroxy-2,3,4,5-tetrahydrodipicolinate  (cytosol)
   Genes: NZ_CP004372_1_1242511_1243380

4. 2,3,4,5-Tetrahydrodipicolinate:NAD+ oxidoreductase (rxn02928_c0), EC 1.17.1.8, 1.3.1.26
   H+ + NADH + (2S,4S)-4-Hydroxy-2,3,4,5-tetrahydrodipicolinate -> H2O + NAD + tetrahydrodipicolinate  (cytosol)
   Genes: NZ_CP004372_1_791250_792041

5. Succinyl-CoA:2,3,4,5-tetrahydropyridine-2,6-dicarboxylate N-succinyltransferase (rxn03031_c0), EC 2.3.1.117
   H2O + Succinyl-CoA + tetrahydrodipicolinate -> CoA + N-Succinyl-L-2-amino-6-oxopimelate  (cytosol)
   Genes: NZ_CP004372_1_888789_889613

6. N-Succinyl-L-2,6-diaminoheptanedioate:2-oxoglutarate amino-transferase (rxn03087_c0), EC 2.6.1.17
   2-Oxoglutarate + N-Succinyl-L-2,6-diaminopimelate <-> L-Glutamate + N-Succinyl-L-2-amino-6-oxopimelate  (cytosol)
   Genes: NZ_CP004372_1_1843550_1842387

7. 2,3,4,5-Tetrahydrodipicolinate:NADP+ oxidoreductase (rxn02929_c0), EC 1.17.1.8, 1.3.1.26
   H+ + NADPH + (2S,4S)-4-Hydroxy-2,3,4,5-tetrahydrodipicolinate -> H2O + NADP + tetrahydrodipicolinate  (cytosol)
   Genes: NZ_CP004372_1_791250_792041

8. N-Succinyl-LL-2,6-diaminoheptanedioate amidohydrolase (rxn01973_c0), EC 3.5.1.18
   H2O + N-Succinyl-L-2,6-diaminopimelate -> Succinate + LL-2,6-Diaminopimelate  (cytosol)
   Genes: NZ_CP004372_1_893915_895054

9. LL-2,6-Diaminoheptanedioate 2-epimerase (rxn01974_c0), EC 5.1.1.7
   LL-2,6-Diaminopimelate <-> meso-2,6-Diaminopimelate  (cytosol)

10. meso-2,6-diaminoheptanedioate carboxy-lyase (L-lysine-forming) (rxn00313_c0), EC 4.1.1.20
   H+ + meso-2,6-Diaminopimelate -> CO2 + L-Lysine  (cytosol)
   Genes: NZ_CP004372_1_1449082_1447826

Genes: NZ_CP004372_1_1449082_1447826, NZ_CP004372_1_100145_101353, NZ_CP004372_1_1212435_1211443, NZ_CP004372_1_1242511_1243380, NZ_CP004372_1_893915_895054, NZ_CP004372_1_791250_792041, NZ_CP004372_1_888789_889613, NZ_CP004372_1_1843550_1842387